Carbon metabolism in Saccharomyces cerevisiae S288C
Subsystem of The Consensus Genome-Scale Metabolic Model of Yeast (ankueken/concordant_complexes), a genome-scale metabolic model of Saccharomyces cerevisiae S288C. It holds 102 reactions and 107 genes.

reaction | equation | compartment | EC | gene rule | PMID
acetyl-CoA synthetase | acetate + ATP + CoA → acetyl-CoA + AMP + diphosphate | mitochondrion | - | ACS1 [YAL054C] | -
acetyl-CoA C-acetyltransferase | 2 acetyl-CoA ⇌ acetoacetyl-CoA + CoA | mitochondrion | - | ERG10 [YPL028W] | -
citrate synthase | acetyl-CoA + H2O + oxaloacetate → citrate + CoA + H+ | mitochondrion | - | CIT1 [YNR001C] or CIT3 [YPR001W] | -
citrate to cis-aconitate(3-) | citrate ⇌ cis-aconitate + H2O | mitochondrion | - | ACO1 [YLR304C] | -
cis-aconitate(3-) to isocitrate | cis-aconitate + H2O ⇌ isocitrate | mitochondrion | - | ACO1 [YLR304C] | -
isocitrate dehydrogenase (NAD+) | isocitrate + NAD → 2-oxoglutarate + CO2 + NADH | mitochondrion | - | IDH1 [YNL037C] and IDH2 [YOR136W] | -
L-alanine transaminase | 2-oxoglutarate + L-alanine ⇌ L-glutamate + pyruvate | mitochondrion | - | ALT1 [YLR089C] | -
aspartate transaminase | L-glutamate + oxaloacetate → 2-oxoglutarate + L-aspartate | mitochondrion | - | AAT1 [YKL106W] | -
L-erythro-4-hydroxyglutamate:2-oxoglutarate aminotransferase | 2-oxoglutarate + erythro-4-hydroxy-L-glutamic acid → 4-hydroxy-2-oxoglutarate + L-glutamate | mitochondrion | - | AAT1 [YKL106W] | -
oxoglutarate dehydrogenase (lipoamide) | 2-oxoglutarate + H+ + lipoamide → CO2 + S(8)-succinyldihydrolipoamide | mitochondrion | - | KGD2 [YDR148C] and LPD1 [YFL018C] and KGD1 [YIL125W] | -
oxoglutarate dehydrogenase (dihydrolipoamide S-succinyltransferase) | CoA + S(8)-succinyldihydrolipoamide → dihydrolipoamide + succinyl-CoA | mitochondrion | - | KGD2 [YDR148C] and LPD1 [YFL018C] and KGD1 [YIL125W] | -
glycine-cleavage complex (lipoamide) | dihydrolipoamide + NAD → H+ + lipoamide + NADH | mitochondrion | - | (GCV3 [YAL044C] and GCV1 [YDR019C] and LPD1 [YFL018C] and GCV2 [YMR189W]) or (KGD2 [YDR148C] and LPD1 [YFL018C] and KGD1 [YIL125W]) | -
glycine-cleavage complex (lipoamide) | H+ + L-glycine + lipoamide → CO2 + S(8)-aminomethyldihydrolipoamide | mitochondrion | - | GCV3 [YAL044C] and GCV1 [YDR019C] and LPD1 [YFL018C] and GCV2 [YMR189W] | -
glycine-cleavage system (lipoamide) | S(8)-aminomethyldihydrolipoamide + THF → 5,10-methylenetetrahydrofolate + ammonium + dihydrolipoamide | mitochondrion | - | GCV3 [YAL044C] and GCV1 [YDR019C] and LPD1 [YFL018C] and GCV2 [YMR189W] | -
glycine hydroxymethyltransferase | L-serine + THF ⇌ 5,10-methylenetetrahydrofolate + H2O + L-glycine | mitochondrion | - | SHM1 [YBR263W] | -
glycine cleavage system | L-glycine + NAD + THF → 5,10-methylenetetrahydrofolate + ammonium + CO2 + NADH | mitochondrion | - | GCV3 [YAL044C] and GCV1 [YDR019C] and LPD1 [YFL018C] and GCV2 [YMR189W] | -
glycine-cleavage complex (lipoylprotein) | L-glycine + lipoylprotein → CO2 + S(8)-aminomethyldihydrolipoylprotein | mitochondrion | - | GCV3 [YAL044C] and GCV1 [YDR019C] and LPD1 [YFL018C] and GCV2 [YMR189W] | -
glycine-cleavage complex (lipoylprotein) | H+ + S(8)-aminomethyldihydrolipoylprotein + THF → 5,10-methylenetetrahydrofolate + ammonium + dihydrolipoylprotein | mitochondrion | - | GCV3 [YAL044C] and GCV1 [YDR019C] and LPD1 [YFL018C] and GCV2 [YMR189W] | -
glycine-cleavage complex (lipoylprotein) | dihydrolipoylprotein + NAD → H+ + lipoylprotein + NADH | mitochondrion | - | GCV3 [YAL044C] and GCV1 [YDR019C] and LPD1 [YFL018C] and GCV2 [YMR189W] | -
succinate-CoA ligase (ADP-forming) | ADP + phosphate + succinyl-CoA → ATP + CoA + succinate | mitochondrion | - | LSC2 [YGR244C] and LSC1 [YOR142W] | -
succinate dehydrogenase (ubiquinone-6) | succinate + ubiquinone-6 ⇌ fumarate + ubiquinol-6 | mitochondrion | - | (SDH4 [YDR178W] and SDH9 [YJL045W] and SDH3 [YKL141W] and SDH2 [YLL041C]) or (SDH4 [YDR178W] and SDH3 [YKL141W] and SDH1 [YKL148C] and SDH2 [YLL041C]) or (SHH4 [YLR164W] and SDH9 [YJL045W] and SDH3 [YKL141W] and SDH2 [YLL041C]) | -
fumarase | fumarate + H2O ⇌ (S)-malate | mitochondrion | - | FUM1 [YPL262W] | -
malate dehydrogenase | (S)-malate + NAD ⇌ H+ + NADH + oxaloacetate | mitochondrion | - | MDH1 [YKL085W] | -
2-methylcitrate synthase | H2O + oxaloacetate + propionyl-CoA → 2-methylcitrate + CoA + H+ | mitochondrion | - | CIT3 [YPR001W] | -
malic enzyme (NAD) | (S)-malate + NAD → CO2 + NADH + pyruvate | mitochondrion | - | MAE1 [YKL029C] | -
pyruvate dehydrogenase | CoA + NAD + pyruvate → acetyl-CoA + CO2 + NADH | mitochondrion | - | PDB1 [YBR221C] and PDA1 [YER178W] and LPD1 [YFL018C] and PDX1 [YGR193C] and LAT1 [YNL071W] | -
malic enzyme (NADP) | (S)-malate + NADP(+) → CO2 + NADPH + pyruvate | mitochondrion | - | MAE1 [YKL029C] | -
isocitrate dehydrogenase | isocitrate + NADP(+) → 2-oxoglutarate + CO2 + NADPH | mitochondrion | - | IDP1 [YDL066W] | -
acetyl-CoA synthetase nuclear | acetate + ATP + CoA → acetyl-CoA + AMP + diphosphate | nucleus | - | ACS2 [YLR153C] | -
aldehyde dehydrogenase (2-methylbutanol, NAD) | 2-methylbutanal + H+ + NADH → 2-methylbutanol + NAD | cytoplasm | - | ADH5 [YBR145W] or SFA1 [YDL168W] or ADH1 [YOL086C] | -
aldehyde dehydrogenase (2-phenylethanol, NAD) | H+ + NADH + phenylacetaldehyde → 2-phenylethanol + NAD | cytoplasm | - | ADH5 [YBR145W] or SFA1 [YDL168W] or ADH1 [YOL086C] | -
aldehyde dehydrogenase (isoamyl alcohol, NAD) | 3-methylbutanal + H+ + NADH → isoamylol + NAD | cytoplasm | - | ADH5 [YBR145W] or SFA1 [YDL168W] or ADH1 [YOL086C] | -
aldehyde dehydrogenase (isobutyl alcohol, NAD) | H+ + isobutyraldehyde + NADH → isobutanol + NAD | cytoplasm | - | ADH5 [YBR145W] or SFA1 [YDL168W] or ADH1 [YOL086C] | -
aldehyde dehydrogenase (tryptophol, NAD) | H+ + indol-3-ylacetaldehyde + NADH → NAD + tryptophol | cytoplasm | - | ADH5 [YBR145W] or SFA1 [YDL168W] or ADH1 [YOL086C] | -
catalase | 2 hydrogen peroxide → 2 H2O + oxygen | cytoplasm | - | CTT1 [YGR088W] | -
catalase | 2 hydrogen peroxide → 2 H2O + oxygen | peroxisome | - | CTA1 [YDR256C] | -
citrate to cis-aconitate(3-), cytoplasmic | citrate ⇌ cis-aconitate + H2O | cytoplasm | - | ACO1 [YLR304C] | -
cis-aconitate(3-) to isocitrate | cis-aconitate + H2O ⇌ isocitrate | cytoplasm | - | ACO1 [YLR304C] | -
isocitrate dehydrogenase (NADP) | isocitrate + NADP(+) ⇌ 2-oxoglutarate + CO2 + NADPH | cytoplasm | - | IDP2 [YLR174W] | -
aspartate transaminase | 2-oxoglutarate + L-aspartate ⇌ L-glutamate + oxaloacetate | cytoplasm | - | AAT2 [YLR027C] | -
phosphoserine transaminase | 3-phospho-hydroxypyruvate + L-glutamate → 2-oxoglutarate + 3-phospho-serine | cytoplasm | - | SER1 [YOR184W] | -
L-erythro-4-hydroxyglutamate:2-oxoglutarate aminotransferase | 2-oxoglutarate + erythro-4-hydroxy-L-glutamic acid → 4-hydroxy-2-oxoglutarate + L-glutamate | cytoplasm | - | AAT2 [YLR027C] | -
phosphoserine phosphatase (L-serine) | 3-phospho-serine + H2O → L-serine + phosphate | cytoplasm | - | SER2 [YGR208W] | -
glycine hydroxymethyltransferase | L-serine + THF ⇌ 5,10-methylenetetrahydrofolate + H2O + L-glycine | cytoplasm | - | SHM2 [YLR058C] | -
5,10-methylenetetrahydrofolate reductase (NADPH) | 5,10-methylenetetrahydrofolate + H+ + NADPH → 5-methyltetrahydrofolate + NADP(+) | cytoplasm | - | MET13 [YGL125W] or MET12 [YPL023C] | -
glucose 6-phosphate dehydrogenase | D-glucose 6-phosphate + NADP(+) → 6-O-phosphono-D-glucono-1,5-lactone + H+ + NADPH | cytoplasm | - | ZWF1 [YNL241C] | -
6-phosphogluconolactonase | 6-O-phosphono-D-glucono-1,5-lactone + H2O → 6-phospho-D-gluconate + H+ | cytoplasm | - | SOL4 [YGR248W] or SOL3 [YHR163W] | -
phosphogluconate dehydrogenase | 6-phospho-D-gluconate + NADP(+) → CO2 + D-ribulose 5-phosphate + NADPH | cytoplasm | - | GND2 [YGR256W] or GND1 [YHR183W] | -
ribose-5-phosphate isomerase | D-ribulose 5-phosphate ⇌ ribose-5-phosphate | cytoplasm | - | RKI1 [YOR095C] | -
phosphoribosylpyrophosphate synthetase | ATP + ribose-5-phosphate → AMP + H+ + PRPP | cytoplasm | - | (PRS1 [YKL181W] and PRS2 [YER099C]) or (PRS1 [YKL181W] and PRS3 [YHL011C]) or (PRS1 [YKL181W] and PRS4 [YBL068W]) or (PRS2 [YER099C] and PRS5 [YOL061W]) or (PRS4 [YBL068W] and PRS5 [YOL061W]) | -
transketolase 1 | D-xylulose 5-phosphate + ribose-5-phosphate ⇌ glyceraldehyde 3-phosphate + sedoheptulose 7-phosphate | cytoplasm | - | TKL2 [YBR117C] or TKL1 [YPR074C] | -
fructose-bisphosphate aldolase | D-fructose 1,6-bisphosphate ⇌ dihydroxyacetone phosphate + glyceraldehyde 3-phosphate | cytoplasm | - | FBA1 [YKL060C] | -
D-fructose 1-phosphate D-glyceraldehyde-3-phosphate-lyase | D-fructose 1-phosphate ⇌ D-glyceraldehyde + dihydroxyacetone phosphate | cytoplasm | - | FBA1 [YKL060C] | -
sedoheptulose 1,7-bisphosphate D-glyceraldehyde-3-phosphate-lyase | sedoheptulose 1,7-bisphosphate ⇌ D-erythrose 4-phosphate + dihydroxyacetone phosphate | cytoplasm | - | FBA1 [YKL060C] | -
transaldolase | glyceraldehyde 3-phosphate + sedoheptulose 7-phosphate ⇌ D-erythrose 4-phosphate + D-fructose 6-phosphate | cytoplasm | - | NQM1 [YGR043C] or TAL1 [YLR354C] | -
transketolase 2 | D-erythrose 4-phosphate + D-xylulose 5-phosphate ⇌ D-fructose 6-phosphate + glyceraldehyde 3-phosphate | cytoplasm | - | TKL2 [YBR117C] or TKL1 [YPR074C] | -
glucose-6-phosphate isomerase | D-glucose 6-phosphate ⇌ D-fructose 6-phosphate | cytoplasm | - | PGI1 [YBR196C] | -
phosphofructokinase | ATP + D-fructose 6-phosphate → ADP + D-fructose 1,6-bisphosphate + H+ | cytoplasm | - | PFK2 [YMR205C] or (PFK1 [YGR240C] and PFK2 [YMR205C]) | -
fructose-bisphosphatase | D-fructose 1,6-bisphosphate + H2O → D-fructose 6-phosphate + phosphate | cytoplasm | - | FBP1 [YLR377C] | -
glyceraldehyde-3-phosphate dehydrogenase | glyceraldehyde 3-phosphate + NAD + phosphate ⇌ 1,3-bisphospho-D-glycerate + H+ + NADH | cytoplasm | - | TDH3 [YGR192C] or TDH1 [YJL052W] or TDH2 [YJR009C] | -
diphosphoglyceromutase | 1,3-bisphospho-D-glycerate ⇌ 2,3-bisphospho-D-glyceric acid + H+ | cytoplasm | - | GPM1 [YKL152C] | -
phosphoglycerate kinase | 1,3-bisphospho-D-glycerate + ADP ⇌ 3-phosphonato-D-glycerate(3-) + ATP | cytoplasm | - | PGK1 [YCR012W] | -
phosphoglycerate dehydrogenase | 3-phosphonato-D-glycerate(3-) + NAD → 3-phospho-hydroxypyruvate + H+ + NADH | cytoplasm | - | SER3 [YER081W] or SER33 [YIL074C] | -
phosphoglycerate mutase | 3-phosphonato-D-glycerate(3-) ⇌ 2-phospho-D-glyceric acid | cytoplasm | - | YOR283W or GPM1 [YKL152C] | -
enolase | 2-phospho-D-glyceric acid ⇌ H2O + phosphoenolpyruvate | cytoplasm | - | ERR2 [YPL281C] or ENO1 [YGR254W] or ENO2 [YHR174W] or ERR3 [YMR323W] or ERR1 [YOR393W] | -
pyruvate kinase | ADP + H+ + phosphoenolpyruvate → ATP + pyruvate | cytoplasm | - | CDC19 [YAL038W] or PYK2 [YOR347C] | -
pyruvate carboxylase | ATP + bicarbonate + pyruvate → ADP + H+ + oxaloacetate + phosphate | cytoplasm | - | PYC2 [YBR218C] or PYC1 [YGL062W] | -
malate dehydrogenase, cytoplasmic | (S)-malate + NAD ⇌ H+ + NADH + oxaloacetate | cytoplasm | - | MDH2 [YOL126C] | -
phosphoenolpyruvate carboxykinase | ATP + oxaloacetate → ADP + CO2 + phosphoenolpyruvate | cytoplasm | - | PCK1 [YKR097W] | -
triose-phosphate isomerase | dihydroxyacetone phosphate ⇌ glyceraldehyde 3-phosphate | cytoplasm | - | TPI1 [YDR050C] | -
phosphofructokinase (s7p) | ATP + sedoheptulose 7-phosphate → ADP + H+ + sedoheptulose 1,7-bisphosphate | cytoplasm | - | PFK2 [YMR205C] or (PFK1 [YGR240C] and PFK2 [YMR205C]) | -
sedoheptulose bisphosphatase | H2O + sedoheptulose 1,7-bisphosphate → phosphate + sedoheptulose 7-phosphate | cytoplasm | - | SHB17 [YKR043C] | -
ribulose 5-phosphate 3-epimerase | D-ribulose 5-phosphate ⇌ D-xylulose 5-phosphate | cytoplasm | - | RPE1 [YJL121C] | -
L-serine deaminase | L-serine → ammonium + pyruvate | cytoplasm | - | CHA1 [YCL064C] | -
isocitrate lyase | isocitrate → glyoxylate + succinate | cytoplasm | - | ICL1 [YER065C] | -
alanine glyoxylate aminotransferase | glyoxylate + L-alanine → L-glycine + pyruvate | cytoplasm | - | AGX1 [YFL030W] | -
malate synthase | acetyl-CoA + glyoxylate + H2O → (S)-malate + CoA + H+ | cytoplasm | - | DAL7 [YIR031C] or MLS1 [YNL117W] | -
fumarase, cytoplasmic | fumarate + H2O ⇌ (S)-malate | cytoplasm | - | FUM1 [YPL262W] | -
cysteine synthase | hydrogen sulfide + O-acetyl-L-serine → acetate + L-cysteine | cytoplasm | - | MET17 [YLR303W] | -
acetyl-CoA synthetase | acetate + ATP + CoA → acetyl-CoA + AMP + diphosphate | cytoplasm | - | ACS1 [YAL054C] or ACS2 [YLR153C] | -
acetyl-CoA C-acetyltransferase | 2 acetyl-CoA ⇌ acetoacetyl-CoA + CoA | cytoplasm | - | ERG10 [YPL028W] | -
dihydroxyacetone kinase | ATP + glycerone → ADP + dihydroxyacetone phosphate + H+ | cytoplasm | - | DAK2 [YFL053W] or DAK1 [YML070W] | -
hexokinase (D-fructose:ATP) | ATP + D-fructose → ADP + D-fructose 6-phosphate + H+ | cytoplasm | - | NGK1 [YLR446W] or HXK1 [YFR053C] or HXK2 [YGL253W] | -
hexokinase (D-glucose:ATP) | ATP + D-glucose → ADP + D-glucose 6-phosphate + H+ | cytoplasm | - | NGK1 [YLR446W] or GLK1 [YCL040W] or HXK1 [YFR053C] or HXK2 [YGL253W] or EMI2 [YDR516C] | -
hexokinase (D-mannose:ATP) | ATP + D-mannose → ADP + D-mannose 6-phosphate + H+ | cytoplasm | - | NGK1 [YLR446W] or HXK1 [YFR053C] or HXK2 [YGL253W] | -
isocitrate dehydrogenase (NADP+), peroxisomal | isocitrate + NADP(+) → 2-oxoglutarate + CO2 + NADPH | peroxisome | - | IDP3 [YNL009W] | -
aspartate transaminase | 2-oxoglutarate + L-aspartate ⇌ L-glutamate + oxaloacetate | peroxisome | - | AAT2 [YLR027C] | -
tyrosine transaminase | 3-(4-hydroxyphenyl)pyruvate + L-glutamate → 2-oxoglutarate + L-tyrosine | peroxisome | - | AAT2 [YLR027C] | -
L-erythro-4-hydroxyglutamate:2-oxoglutarate aminotransferase | 2-oxoglutarate + erythro-4-hydroxy-L-glutamic acid → 4-hydroxy-2-oxoglutarate + L-glutamate | peroxisome | - | AAT2 [YLR027C] | -
citrate synthase, peroxisomal | acetyl-CoA + H2O + oxaloacetate → citrate + CoA + H+ | peroxisome | - | CIT2 [YCR005C] | -
malate dehydrogenase, peroxisomal | (S)-malate + NAD ⇌ H+ + NADH + oxaloacetate | peroxisome | - | MDH3 [YDL078C] | -
itaconate-CoA ligase (ADP-forming) | ATP + CoA + itaconate ⇌ ADP + itaconyl-CoA + phosphate | mitochondrion | - | LSC2 [YGR244C] and LSC1 [YOR142W] | -
L-threonine deaminase | L-threonine → 2-oxobutanoate + ammonium | cytoplasm | - | CHA1 [YCL064C] | -
L-threonine deaminase | L-threonine → 2-oxobutanoate + ammonium | mitochondrion | - | ILV1 [YER086W] | -
malate synthase | acetyl-CoA + glyoxylate + H2O → (S)-malate + CoA + H+ | peroxisome | - | MLS1 [YNL117W] | -
methylisocitrate lyase | (2S,3R)-3-hydroxybutane-1,2,3-tricarboxylic acid → pyruvate + succinate | mitochondrion | - | ICL2 [YPR006C] | -
O-acetylhomoserine (thiol)-lyase | methanethiol + O-acetyl-L-homoserine → acetate + H+ + L-methionine | cytoplasm | - | MET17 [YLR303W] | -
O-acetylhomoserine (thiol)-lyase | hydrogen sulfide + O-acetyl-L-homoserine → acetate + L-homocysteine | cytoplasm | - | MET17 [YLR303W] | -
tetrahydrofolate aminomethyltransferase | 5,10-methenyl-THF + H2O → 5-formyltetrahydrofolic acid + H+ | mitochondrion | - | GCV3 [YAL044C] and GCV1 [YDR019C] and LPD1 [YFL018C] and GCV2 [YMR189W] | -
formaldehyde dehydrogenase | formaldehyde + glutathione + NAD → H+ + NADH + S-formylglutathione | cytoplasm | - | SFA1 [YDL168W] | -
S-formylglutathione hydralase | H2O + S-formylglutathione → formate + glutathione + H+ | cytoplasm | - | YJL068C | -
formate dehydrogenase | formate + NAD → CO2 + NADH | cytoplasm | - | FDH1 [YOR388C] | -

Genes: CIT3, MET13, MET12, SOL4, SOL3, ERG10, ACS1, ACS2, AGX1, ADH5, SFA1, ADH1, AAT2, AAT1, CTT1, CTA1, ACO1, CIT1, CIT2, MET17, FBA1, DAK2, DAK1, GPM1, ERR2, ENO1, ENO2, ERR3, ERR1, FDH1, FBP1, FUM1, ZWF1, PGI1, TDH3, TDH1, TDH2, GCV3, GCV1, LPD1, GCV2, SHM2, SHM1, KGD2, KGD1, NGK1, HXK1, HXK2, GLK1, EMI2, IDH1, IDH2, IDP2, IDP3, ICL1, LSC2, LSC1, ALT1, CHA1, ILV1, MDH1, MDH2, MDH3, DAL7, MLS1, MAE1, ICL2, PCK1, PFK2, PFK1, GND2, GND1, SER3, SER33, PGK1, YOR283W, PRS1, PRS2, PRS3, PRS4, PRS5, SER2, SER1, PYC2, PYC1, PDB1, PDA1, PDX1, LAT1, CDC19, PYK2, RKI1, RPE1, YJL068C, SDH4, SDH9, SDH3, SDH2, SDH1, SHH4, NQM1, TAL1, TKL2, TKL1, TPI1, SHB17, IDP1